Riboflavin metabolism in Listeria monocytogenes serotype 1/2a str. 10-4754
Subsystem of 1196167.3 (emmamglass/PATHGENN), a genome-scale metabolic model of Listeria monocytogenes serotype 1/2a str. 10-4754. It holds 5 reactions and 18 genes.
The model file names no subsystems; reactions are grouped by the subsystem or pathway that their identifiers have in BiGG, VMH, KEGG or MetaCyc, so a group may be only a fragment of its pathway.
The model names genes by KEGG entries, such as arn:CGK93_10245. These are probably homologs, not this organism's own genes.

1. GTP 7,8-8,9-dihydrolase (diphosphate-forming) (rxn32287_c), EC 3.5.4.25
   3 H2O + GTP -> Formate + 2,5-Diamino-6-(5'-phosphoribosylamino)-4-pyrimidineone + PPi + 3 H+  (cytosol)
   Genes: arn:CGK93_10245

2. 5-amino-6-(5-phosphoribitylamino)uracil phosphatase (rxn31834_c), EC 3.1.3.-, 3.1.3.104
   5-Amino-6--5-phosphoribitylaminouracil + H2O -> 4--1-D-Ribitylamino-5-aminouracil + Phosphate  (cytosol)
   Genes: grc:GI584_04665 or bthv:CQJ30_07105 or nge:Natgr_0733 or bht:DIC78_04025 or sarl:SAP2_04010 or lwi:UE46_13410 or erm:EYR00_04730 or sxl:SXYLSMQ121_1801 or bacq:DOE78_13135 or bgy:BGLY_4233 or scoh:BZ166_00935 or lmg:LMKG_00043 or bse:Bsel_1521 or vhl:BME96_13595

3. ATP:riboflavin 5'-phosphotransferase (rxn32424_c), EC 2.7.1.26
   Riboflavin + ATP <-> ADP + FMN  (cytosol)
   Genes: lmoe:BN418_1567 or sbr:SY1_23010 or hmn:HM131_20330

4. ATP:FMN adenylyltransferase (rxn33129_c), EC 2.7.7.2
   ATP + FMN -> FAD + PPi  (cytosol)
   Genes: lmoe:BN418_1567 or sbr:SY1_23010 or hmn:HM131_20330

5. Fmn Hydrolase (rxn38689_c), EC 3.1.3.-, 3.1.3.102, 3.1.3.2
   H2O + FMN -> Phosphate + H+ + Riboflavin  (cytosol)
   Genes: nge:Natgr_0733 or sarl:SAP2_04010 or erm:EYR00_04730

Genes: arn:CGK93_10245, grc:GI584_04665, bthv:CQJ30_07105, nge:Natgr_0733, bht:DIC78_04025, sarl:SAP2_04010, lwi:UE46_13410, erm:EYR00_04730, sxl:SXYLSMQ121_1801, bacq:DOE78_13135, bgy:BGLY_4233, scoh:BZ166_00935, lmg:LMKG_00043, bse:Bsel_1521, vhl:BME96_13595, lmoe:BN418_1567, sbr:SY1_23010, hmn:HM131_20330